Peptidoglycan biosynthesis in Novosphingobium sp. PC22D
Subsystem of 1962403.0 (lanl/friendlyNets), a genome-scale metabolic model of Novosphingobium sp. PC22D. It holds 7 reactions and 5 genes.
The model file names no subsystems; reactions are grouped by the subsystem or pathway that their identifiers have in BiGG, VMH, KEGG or MetaCyc, so a group may be only a fragment of its pathway.

1. UDP-N-acetylmuramoyl-L-alanyl-D-glutamyl-L-lysine:alanyl-D-alanine, EC 6.3.2.10
   Ala-Ala + UDP-N-acetylmuramoyl-L-alanyl-gamma-D-glutamyl-L-lysine + ATP -> ADP + Phosphate + H+ + UDPMurAc(oyl-L-Ala-D-gamma-Glu-L-Lys-D-Ala-D-Ala)  (cytosol)
   Genes: WP_098105637.1

2. UDPMurAc(oyl-L-Ala-D-gamma-Glu-L-Lys-D-Ala-D-Ala):undecaprenyl-phosphate phospho-N-acetylmuramoyl-pentapeptide-transferase, EC 2.7.8.13
   Undecaprenylphosphate + UDPMurAc(oyl-L-Ala-D-gamma-Glu-L-Lys-D-Ala-D-Ala) <-> MurAc(oyl-L-Ala-D-gamma-Glu-L-Lys-D-Ala-D-Ala)-diphospho- undecaprenol + UMP  (cytosol)
   Genes: WP_098105636.1

3. UDP-N-acetylmuramoyl-L-alanyl-gamma-D-glutamyl-meso-2,6-diaminopimeloyl-D-alanyl-D-alanine:undecaprenyl-phosphate phospho-N-acetylmuramoyl-pentapeptide-transferase, EC 2.7.8.13
   UDP-N-acetylmuramoyl-L-alanyl-D-glutamyl-6-carboxy-L-lysyl-D-alanyl- D-alanine + Undecaprenylphosphate <-> UMP + Undecaprenyl-diphospho-N-acetylmuramoyl-L-alanyl-D-glutamyl-meso-2-6-diaminopimeloyl-D-alanyl-D-alanine  (cytosol)
   Genes: WP_098105636.1

4. UDP-N-acetyl-D-glucosamine:undecaprenyl-diphospho-N-acetylmuramoyl-L-alanyl-gamma-D-glutamyl-meso-2,6-diaminopimeloyl-D-alanyl-D-alanine 4-beta-N-acetylglucosaminlytransferase, EC 2.4.1.227
   UDP-N-acetylglucosamine + Undecaprenyl-diphospho-N-acetylmuramoyl-L-alanyl-D-glutamyl-meso-2-6-diaminopimeloyl-D-alanyl-D-alanine <-> UDP + Undecaprenyl-diphospho-N-acetylmuramoyl--N-acetylglucosamine-L-ala-D-glu-meso-2-6-diaminopimeloyl-D-ala-D-ala  (cytosol)
   Genes: WP_098105633.1

5. UDP-N-acetyl-D-glucosamine:N-acetyl-alpha-D-muramyl(oyl-L-Ala-gamma-D-Glu-L-Lys-D-Ala-D-Ala)-diphosphoundecaprenol 4-beta-N-acetylglucosaminlytransferase, EC 2.4.1.227
   UDP-N-acetylglucosamine + MurAc(oyl-L-Ala-D-gamma-Glu-L-Lys-D-Ala-D-Ala)-diphospho- undecaprenol <-> UDP + Undecaprenyl-diphospho-N-acetylmuramoyl-(N-acetylglucosamine)-L-alanyl-gamma-D-glutamyl-L-lysyl-D-alanyl-D-alanine  (cytosol)
   Genes: WP_098105633.1

6. Undecaprenyl-diphospho-N-acetylmuramoyl-(N-acetylglucosamine)-L-alanyl-gamma-D-glutamyl-L-lysyl-D-alanyl-D-alanine:ammonia ligase (ADP-forming), EC 6.3.5.-
   Undecaprenyl-diphospho-N-acetylmuramoyl-(N-acetylglucosamine)-L-alanyl-gamma-D-glutamyl-L-lysyl-D-alanyl-D-alanine + ATP + NH3 -> Undecaprenyl-diphospho-N-acetylmuramoyl-(N-acetylglucosamine)-L-alanyl-D-isoglutaminyl-L-lysyl-D-alanyl-D-alanine + ADP + Phosphate + H+  (cytosol)
   Genes: WP_098103953.1

7. Undecaprenyl-diphosphate phosphohydrolase, EC 3.6.1.27
   H2O + Bactoprenyl diphosphate -> Phosphate + 2 H+ + Undecaprenylphosphate  (cytosol)
   Genes: WP_098104217.1